MetaCyc:L-glutamate degradation IV in an organism or community that the file does not name
Subsystem of Model Exported from COBRA Toolbox (emilpaulitz/PCM), a genome-scale metabolic model of an organism or community that the file does not name. It holds 3 reactions and 12 genes.

1. succinate-semialdehyde:NAD+ oxidoreductase (R00713), EC 1.2.1.16, 1.2.1.24
   H2O, water + NAD+ + Succinate semialdehyde => NADH + H+, proton + Succinate  (chloroplast)
   Genes: Potri.016G102000 or Potri.010G174000 or Potri.008G081900
   Note: Evidence and GPR from Uniprot or BRENDA

2. 4-aminobutanoate:2-oxoglutarate aminotransferase (R01648), EC 2.6.1.19
   alpha-Ketoglutarate, 2-Oxoglutarate + H+, proton + 4-Aminobutanoate <=> Glutamate + Succinate semialdehyde  (chloroplast)
   Genes: Potri.016G018500 or Potri.006G020900
   Note: Evidence and GPR from Uniprot or BRENDA

3. L-glutamate 1-carboxy-lyase (4-aminobutanoate-forming) (R00261), EC 4.1.1.15
   Glutamate + H+, proton => CO2, carbon dioxide + 4-Aminobutanoate  (chloroplast)
   Genes: Potri.T059300 or Potri.010G100500 or Potri.T059200 or Potri.008G141100 or Potri.004G075300 or Potri.004G075200 or Potri.012G039000
   Note: Evidence and GPR from Uniprot or BRENDA

Genes: Potri.016G102000, Potri.010G174000, Potri.008G081900, Potri.016G018500, Potri.006G020900, Potri.T059300, Potri.010G100500, Potri.T059200, Potri.008G141100, Potri.004G075300, Potri.004G075200, Potri.012G039000